One subsystem of E. coli iJR904 (bioasp/meneco-pp), a genome-scale metabolic model of an organism or community that the file does not name: 12 reactions.
The model file names no subsystems; reactions are grouped by the subsystem or pathway that their identifiers have in BiGG, VMH, KEGG or MetaCyc, so a group may be only a fragment of its pathway.

1. Glucose 6-phosphate dehydrogenase, EC 1.1.1.363, 1.1.1.49
   D-Glucose 6-phosphate + Nicotinamide adenine dinucleotide phosphate <=> H+ + Nicotinamide adenine dinucleotide phosphate - reduced + 6-phospho-D-glucono-1,5-lactone  (cytosol)

2. 6-phosphogluconolactonase, EC 3.1.1.31
   6-phospho-D-glucono-1,5-lactone + H2O => H+ + 6-Phospho-D-gluconate  (cytosol)

3. 6-phosphogluconate dehydratase, EC 4.2.1.12
   6-Phospho-D-gluconate => 2-Dehydro-3-deoxy-D-gluconate 6-phosphate + H2O  (cytosol)

4. 2-dehydro-3-deoxy-phosphogluconate aldolase, EC 4.1.2.14, 4.1.2.55
   2-Dehydro-3-deoxy-D-gluconate 6-phosphate => Pyruvate + Glyceraldehyde 3-phosphate  (cytosol)

5. Transaldolase, EC 2.2.1.2
   Glyceraldehyde 3-phosphate + Sedoheptulose 7-phosphate <=> D-Fructose 6-phosphate + D-Erythrose 4-phosphate  (cytosol)

6. Sedoheptulose 1,7-bisphosphate D-glyceraldehyde-3-phosphate-lyase, EC 4.1.2, 4.1.2.13
   Sedoheptulose 1,7-bisphosphate <=> D-Erythrose 4-phosphate + Dihydroxyacetone phosphate  (cytosol)

7. Transketolase, EC 2.2.1.1
   D-Erythrose 4-phosphate + xu5p-D <=> D-Fructose 6-phosphate + Glyceraldehyde 3-phosphate  (cytosol)

8. Transketolase, EC 2.2.1.1
   Alpha-D-Ribose 5-phosphate + xu5p-D <=> Sedoheptulose 7-phosphate + Glyceraldehyde 3-phosphate  (cytosol)

9. Phosphofructokinase (s7p), EC 2.7.1, 2.7.1.11
   ATP C10H12N5O13P3 + Sedoheptulose 7-phosphate => ADP C10H12N5O10P2 + H+ + Sedoheptulose 1,7-bisphosphate  (cytosol)

10. Phosphogluconate dehydrogenase, EC 1.1.1.351, 1.1.1.44
   6-Phospho-D-gluconate + Nicotinamide adenine dinucleotide phosphate => CO2 + Nicotinamide adenine dinucleotide phosphate - reduced + ru5p-D  (cytosol)

11. Ribulose 5-phosphate 3-epimerase, EC 5.1.3.1
   ru5p-D <=> xu5p-D  (cytosol)

12. Ribose-5-phosphate isomerase, EC 5.3.1.6
   Alpha-D-Ribose 5-phosphate <=> ru5p-D  (cytosol)

Subsystem: Pentose phosphate pathway